One subsystem of Lactobacillus delbrueckii subsp. delbrueckii strain TUA4408L (Tjmoutinho/Lactobacillus), a genome-scale metabolic model of Lactobacillus delbrueckii subsp. delbrueckii: 5 reactions and 2 genes.
The model file names no subsystems; reactions are grouped by the subsystem or pathway that their identifiers have in BiGG, VMH, KEGG or MetaCyc, so a group may be only a fragment of its pathway.

1. 5-Hydroxykynurenamine decarboxy-lyase, EC 4.1.1.28
   CO2 + 5-Hydroxykynurenamine <-> H+ + 5-Hydroxykynurenine  (cytosol)
   Genes: 83684_._7_._peg_._1533

2. L-Tryptophan decarboxy-lyase, EC 4.1.1.105, 4.1.1.28
   L-Tryptophan + H+ -> CO2 + Tryptamine  (cytosol)
   Genes: 83684_._7_._peg_._1533

3. rxn03366, EC 1.2.1.-
   H2O + NADP + 5-(2'-Formylethyl)-4,6-dihydroxypicolinate <-> NADPH + 2 H+ + 5-(2'-Carboxyethyl)-4,6-dihydroxypicolinate  (cytosol)
   Genes: 83684_._7_._peg_._253

4. rxn03365, EC 1.2.1.-
   H2O + NAD + 5-(2'-Formylethyl)-4,6-dihydroxypicolinate <-> NADH + 2 H+ + 5-(2'-Carboxyethyl)-4,6-dihydroxypicolinate  (cytosol)
   Genes: 83684_._7_._peg_._253

5. 5-Hydroxy-L-tryptophan decarboxy-lyase, EC 4.1.1.28
   H+ + 5-Hydroxy-L-tryptophan <-> CO2 + Serotonin  (cytosol)
   Genes: 83684_._7_._peg_._1533

Subsystem: Tryptophan metabolism